Pyrimidine metabolism in an organism or community that the file does not name
Subsystem of YK0002 (franciscozorrilla/melanie_screen_GEMs), a genome-scale metabolic model of an organism or community that the file does not name. It holds 3 reactions and 2 genes.
The model file names no subsystems; reactions are grouped by the subsystem or pathway that their identifiers have in BiGG, VMH, KEGG or MetaCyc, so a group may be only a fragment of its pathway.

1. DCMP deaminase (DCMPDA), EC 3.5.4.12
   DCMP + H+ + H2O <=> DUMP + Ammonium  (cytosol)
   Genes: NZ_CP030105_1_1470

2. ITP:cytidine 5'-phosphotransferase (ITCY), EC 2.7.1.48
   Cytidine + ITP => CMP + H+ + IDP  (cytosol)
   Genes: NZ_CP030105_1_939

3. Uridine kinase (ITP:Uridine) (URIK3), EC 2.7.1.48
   ITP + Uridine => H+ + IDP + UMP  (cytosol)
   Genes: NZ_CP030105_1_939

Genes: NZ_CP030105_1_1470, NZ_CP030105_1_939